One subsystem of . (ModelSEED/MicrobiomeNotebooks), a genome-scale metabolic model of Coprococcus eutactus ATCC 27759: 5 reactions and 8 genes.
The model file names no subsystems; reactions are grouped by the subsystem or pathway that their identifiers have in BiGG, VMH, KEGG or MetaCyc, so a group may be only a fragment of its pathway.

reaction | equation | compartment | EC | gene rule | PMID
Butanoyl-CoA:acetate CoA-transferase | Acetate + Butyryl-CoA → Acetyl-CoA + Butyrate | cytosol | 2.8.3.8 | MKNBNH_11160 | -
rxn02527 | NADH + H+ + Butanal → NAD + n-Butanol | cytosol | 1.1.1.- | MKNBNH_09910 | -
Acetoacetate:CoA ligase (AMP-forming) | ATP + CoA + Acetoacetate → PPi + AMP + H+ + Acetoacetyl-CoA | cytosol | 6.2.1.16 | MKNBNH_05385 or MKNBNH_10260 or MKNBNH_11025 or MKNBNH_13235 | -
butanoyl-CoA:phosphate butanoyltransferase | Phosphate + Butyryl-CoA → CoA + Butanoylphosphate | cytosol | 2.3.1.19 | MKNBNH_05545 | -
ATP:butanoate 1-phosphotransferase | ADP + Butanoylphosphate → ATP + Butyrate | cytosol | 2.7.2.7 | MKNBNH_05550 | -

Genes: MKNBNH_11160, MKNBNH_09910, MKNBNH_05385, MKNBNH_10260, MKNBNH_11025, MKNBNH_13235, MKNBNH_05545, MKNBNH_05550

Subsystem: Butanoate metabolism